# Cardiolipin synthase (CMP-forming) (CRD1, UniProt Q07560) (part 74 of 75)

Organism: Saccharomyces cerevisiae S288C

## Reactions catalysed
PG(14:1(9Z)/15:0) + CDP-DG(16:1(9Z)/25:1(9Z)) => CL(14:1(9Z)/15:0/16:1(9Z)/25:1(9Z)) + Cytidine monophosphate + Hydrogen Ion
PG(14:1(9Z)/15:0) + CDP-DG(16:1(9Z)/27:0) => CL(14:1(9Z)/15:0/16:1(9Z)/27:0) + Cytidine monophosphate + Hydrogen Ion
PG(14:1(9Z)/15:0) + CDP-DG(16:1(9Z)/27:1(11Z)) => CL(14:1(9Z)/15:0/16:1(9Z)/27:1(11Z)) + Cytidine monophosphate + Hydrogen Ion
PG(14:1(9Z)/15:0) + CDP-DG(16:1(9Z)/27:1(9Z)) => CL(14:1(9Z)/15:0/16:1(9Z)/27:1(9Z)) + Cytidine monophosphate + Hydrogen Ion
PG(14:1(9Z)/15:0) + CDP-DG(18:0/23:1(11Z)) => CL(14:1(9Z)/15:0/18:0/23:1(11Z)) + Cytidine monophosphate + Hydrogen Ion
PG(14:1(9Z)/15:0) + CDP-DG(18:0/23:1(9Z)) => CL(14:1(9Z)/15:0/18:0/23:1(9Z)) + Cytidine monophosphate + Hydrogen Ion
PG(14:1(9Z)/15:0) + CDP-DG(18:0/25:0) => CL(14:1(9Z)/15:0/18:0/25:0) + Cytidine monophosphate + Hydrogen Ion
PG(14:1(9Z)/15:0) + CDP-DG(18:0/25:1(11Z)) => CL(14:1(9Z)/15:0/18:0/25:1(11Z)) + Cytidine monophosphate + Hydrogen Ion
PG(14:1(9Z)/15:0) + CDP-DG(18:0/25:1(9Z)) => CL(14:1(9Z)/15:0/18:0/25:1(9Z)) + Cytidine monophosphate + Hydrogen Ion
PG(14:1(9Z)/15:0) + CDP-DG(18:1(11Z)/23:1(11Z)) => CL(14:1(9Z)/15:0/18:1(11Z)/23:1(11Z)) + Cytidine monophosphate + Hydrogen Ion
PG(14:1(9Z)/15:0) + CDP-DG(18:1(11Z)/23:1(9Z)) => CL(14:1(9Z)/15:0/18:1(11Z)/23:1(9Z)) + Cytidine monophosphate + Hydrogen Ion
PG(14:1(9Z)/15:0) + CDP-DG(18:1(11Z)/25:0) => CL(14:1(9Z)/15:0/18:1(11Z)/25:0) + Cytidine monophosphate + Hydrogen Ion
PG(14:1(9Z)/15:0) + CDP-DG(18:1(11Z)/25:1(11Z)) => CL(14:1(9Z)/15:0/18:1(11Z)/25:1(11Z)) + Cytidine monophosphate + Hydrogen Ion
PG(14:1(9Z)/15:0) + CDP-DG(18:1(11Z)/25:1(9Z)) => CL(14:1(9Z)/15:0/18:1(11Z)/25:1(9Z)) + Cytidine monophosphate + Hydrogen Ion
PG(14:1(9Z)/15:0) + CDP-DG(18:1(9Z)/23:1(11Z)) => CL(14:1(9Z)/15:0/18:1(9Z)/23:1(11Z)) + Cytidine monophosphate + Hydrogen Ion
PG(14:1(9Z)/15:0) + CDP-DG(18:1(9Z)/23:1(9Z)) => CL(14:1(9Z)/15:0/18:1(9Z)/23:1(9Z)) + Cytidine monophosphate + Hydrogen Ion
PG(14:1(9Z)/15:0) + CDP-DG(18:1(9Z)/25:0) => CL(14:1(9Z)/15:0/18:1(9Z)/25:0) + Cytidine monophosphate + Hydrogen Ion
PG(14:1(9Z)/15:0) + CDP-DG(18:1(9Z)/25:1(11Z)) => CL(14:1(9Z)/15:0/18:1(9Z)/25:1(11Z)) + Cytidine monophosphate + Hydrogen Ion
PG(14:1(9Z)/15:0) + CDP-DG(18:1(9Z)/25:1(9Z)) => CL(14:1(9Z)/15:0/18:1(9Z)/25:1(9Z)) + Cytidine monophosphate + Hydrogen Ion
PG(14:1(9Z)/15:0) + CDP-DG(20:0/23:1(11Z)) => CL(14:1(9Z)/15:0/20:0/23:1(11Z)) + Cytidine monophosphate + Hydrogen Ion
PG(14:1(9Z)/15:0) + CDP-DG(20:0/23:1(9Z)) => CL(14:1(9Z)/15:0/20:0/23:1(9Z)) + Cytidine monophosphate + Hydrogen Ion
PG(14:1(9Z)/15:0) + CDP-DG(20:1(11Z)/23:1(11Z)) => CL(14:1(9Z)/15:0/20:1(11Z)/23:1(11Z)) + Cytidine monophosphate + Hydrogen Ion
PG(14:1(9Z)/15:0) + CDP-DG(20:1(11Z)/23:1(9Z)) => CL(14:1(9Z)/15:0/20:1(11Z)/23:1(9Z)) + Cytidine monophosphate + Hydrogen Ion
PG(14:1(9Z)/15:0) + CDP-DG(20:1(13Z)/23:1(11Z)) => CL(14:1(9Z)/15:0/20:1(13Z)/23:1(11Z)) + Cytidine monophosphate + Hydrogen Ion
PG(14:1(9Z)/15:0) + CDP-DG(20:1(13Z)/23:1(9Z)) => CL(14:1(9Z)/15:0/20:1(13Z)/23:1(9Z)) + Cytidine monophosphate + Hydrogen Ion
PG(14:1(9Z)/15:1(11Z)) + CDP-DG(15:1(11Z)/16:0) => CL(14:1(9Z)/15:1(11Z)/15:1(11Z)/16:0) + Cytidine monophosphate + Hydrogen Ion
PG(14:1(9Z)/15:1(11Z)) + CDP-DG(15:1(11Z)/16:1(11Z)) => CL(14:1(9Z)/15:1(11Z)/15:1(11Z)/16:1(11Z)) + Cytidine monophosphate + Hydrogen Ion
PG(14:1(9Z)/15:1(11Z)) + CDP-DG(15:1(11Z)/16:1(9Z)) => CL(14:1(9Z)/15:1(11Z)/15:1(11Z)/16:1(9Z)) + Cytidine monophosphate + Hydrogen Ion
PG(14:1(9Z)/15:1(11Z)) + CDP-DG(15:1(11Z)/18:0) => CL(14:1(9Z)/15:1(11Z)/15:1(11Z)/18:0) + Cytidine monophosphate + Hydrogen Ion
PG(14:1(9Z)/15:1(11Z)) + CDP-DG(15:1(11Z)/18:1(11Z)) => CL(14:1(9Z)/15:1(11Z)/15:1(11Z)/18:1(11Z)) + Cytidine monophosphate + Hydrogen Ion
PG(14:1(9Z)/15:1(11Z)) + CDP-DG(15:1(11Z)/18:1(9Z)) => CL(14:1(9Z)/15:1(11Z)/15:1(11Z)/18:1(9Z)) + Cytidine monophosphate + Hydrogen Ion
PG(14:1(9Z)/15:1(11Z)) + CDP-DG(15:1(11Z)/20:0) => CL(14:1(9Z)/15:1(11Z)/15:1(11Z)/20:0) + Cytidine monophosphate + Hydrogen Ion
PG(14:1(9Z)/15:1(11Z)) + CDP-DG(15:1(11Z)/20:1(11Z)) => CL(14:1(9Z)/15:1(11Z)/15:1(11Z)/20:1(11Z)) + Cytidine monophosphate + Hydrogen Ion
PG(14:1(9Z)/15:1(11Z)) + CDP-DG(15:1(11Z)/20:1(13Z)) => CL(14:1(9Z)/15:1(11Z)/15:1(11Z)/20:1(13Z)) + Cytidine monophosphate + Hydrogen Ion
PG(14:1(9Z)/15:1(11Z)) + CDP-DG(15:1(11Z)/22:0) => CL(14:1(9Z)/15:1(11Z)/15:1(11Z)/22:0) + Cytidine monophosphate + Hydrogen Ion
PG(14:1(9Z)/15:1(11Z)) + CDP-DG(15:1(11Z)/22:1(11Z)) => CL(14:1(9Z)/15:1(11Z)/15:1(11Z)/22:1(11Z)) + Cytidine monophosphate + Hydrogen Ion
PG(14:1(9Z)/15:1(11Z)) + CDP-DG(15:1(11Z)/22:1(9Z)) => CL(14:1(9Z)/15:1(11Z)/15:1(11Z)/22:1(9Z)) + Cytidine monophosphate + Hydrogen Ion
PG(14:1(9Z)/15:1(11Z)) + CDP-DG(15:1(11Z)/24:0) => CL(14:1(9Z)/15:1(11Z)/15:1(11Z)/24:0) + Cytidine monophosphate + Hydrogen Ion
PG(14:1(9Z)/15:1(11Z)) + CDP-DG(15:1(11Z)/24:1(11Z)) => CL(14:1(9Z)/15:1(11Z)/15:1(11Z)/24:1(11Z)) + Cytidine monophosphate + Hydrogen Ion
PG(14:1(9Z)/15:1(11Z)) + CDP-DG(15:1(11Z)/24:1(9Z)) => CL(14:1(9Z)/15:1(11Z)/15:1(11Z)/24:1(9Z)) + Cytidine monophosphate + Hydrogen Ion
PG(14:1(9Z)/15:1(11Z)) + CDP-DG(15:1(11Z)/26:0) => CL(14:1(9Z)/15:1(11Z)/15:1(11Z)/26:0) + Cytidine monophosphate + Hydrogen Ion
PG(14:1(9Z)/15:1(11Z)) + CDP-DG(15:1(11Z)/26:1(11Z)) => CL(14:1(9Z)/15:1(11Z)/15:1(11Z)/26:1(11Z)) + Cytidine monophosphate + Hydrogen Ion
PG(14:1(9Z)/15:1(11Z)) + CDP-DG(15:1(11Z)/26:1(9Z)) => CL(14:1(9Z)/15:1(11Z)/15:1(11Z)/26:1(9Z)) + Cytidine monophosphate + Hydrogen Ion
PG(14:1(9Z)/15:1(11Z)) + CDP-DG(15:1(11Z)/28:0) => CL(14:1(9Z)/15:1(11Z)/15:1(11Z)/28:0) + Cytidine monophosphate + Hydrogen Ion
PG(14:1(9Z)/15:1(11Z)) + CDP-DG(15:1(11Z)/28:1(11Z)) => CL(14:1(9Z)/15:1(11Z)/15:1(11Z)/28:1(11Z)) + Cytidine monophosphate + Hydrogen Ion
PG(14:1(9Z)/15:1(11Z)) + CDP-DG(15:1(11Z)/28:1(9Z)) => CL(14:1(9Z)/15:1(11Z)/15:1(11Z)/28:1(9Z)) + Cytidine monophosphate + Hydrogen Ion
PG(14:1(9Z)/15:1(11Z)) + CDP-DG(15:1(9Z)/16:0) => CL(14:1(9Z)/15:1(11Z)/15:1(9Z)/16:0) + Cytidine monophosphate + Hydrogen Ion
PG(14:1(9Z)/15:1(11Z)) + CDP-DG(15:1(9Z)/16:1(11Z)) => CL(14:1(9Z)/15:1(11Z)/15:1(9Z)/16:1(11Z)) + Cytidine monophosphate + Hydrogen Ion
PG(14:1(9Z)/15:1(11Z)) + CDP-DG(15:1(9Z)/16:1(9Z)) => CL(14:1(9Z)/15:1(11Z)/15:1(9Z)/16:1(9Z)) + Cytidine monophosphate + Hydrogen Ion
PG(14:1(9Z)/15:1(11Z)) + CDP-DG(15:1(9Z)/18:0) => CL(14:1(9Z)/15:1(11Z)/15:1(9Z)/18:0) + Cytidine monophosphate + Hydrogen Ion
PG(14:1(9Z)/15:1(11Z)) + CDP-DG(15:1(9Z)/18:1(11Z)) => CL(14:1(9Z)/15:1(11Z)/15:1(9Z)/18:1(11Z)) + Cytidine monophosphate + Hydrogen Ion
PG(14:1(9Z)/15:1(11Z)) + CDP-DG(15:1(9Z)/18:1(9Z)) => CL(14:1(9Z)/15:1(11Z)/15:1(9Z)/18:1(9Z)) + Cytidine monophosphate + Hydrogen Ion
PG(14:1(9Z)/15:1(11Z)) + CDP-DG(15:1(9Z)/20:0) => CL(14:1(9Z)/15:1(11Z)/15:1(9Z)/20:0) + Cytidine monophosphate + Hydrogen Ion
PG(14:1(9Z)/15:1(11Z)) + CDP-DG(15:1(9Z)/20:1(11Z)) => CL(14:1(9Z)/15:1(11Z)/15:1(9Z)/20:1(11Z)) + Cytidine monophosphate + Hydrogen Ion
PG(14:1(9Z)/15:1(11Z)) + CDP-DG(15:1(9Z)/20:1(13Z)) => CL(14:1(9Z)/15:1(11Z)/15:1(9Z)/20:1(13Z)) + Cytidine monophosphate + Hydrogen Ion
PG(14:1(9Z)/15:1(11Z)) + CDP-DG(15:1(9Z)/22:0) => CL(14:1(9Z)/15:1(11Z)/15:1(9Z)/22:0) + Cytidine monophosphate + Hydrogen Ion
PG(14:1(9Z)/15:1(11Z)) + CDP-DG(15:1(9Z)/22:1(11Z)) => CL(14:1(9Z)/15:1(11Z)/15:1(9Z)/22:1(11Z)) + Cytidine monophosphate + Hydrogen Ion
PG(14:1(9Z)/15:1(11Z)) + CDP-DG(15:1(9Z)/22:1(9Z)) => CL(14:1(9Z)/15:1(11Z)/15:1(9Z)/22:1(9Z)) + Cytidine monophosphate + Hydrogen Ion
PG(14:1(9Z)/15:1(11Z)) + CDP-DG(15:1(9Z)/24:0) => CL(14:1(9Z)/15:1(11Z)/15:1(9Z)/24:0) + Cytidine monophosphate + Hydrogen Ion
PG(14:1(9Z)/15:1(11Z)) + CDP-DG(15:1(9Z)/24:1(11Z)) => CL(14:1(9Z)/15:1(11Z)/15:1(9Z)/24:1(11Z)) + Cytidine monophosphate + Hydrogen Ion
PG(14:1(9Z)/15:1(11Z)) + CDP-DG(15:1(9Z)/24:1(9Z)) => CL(14:1(9Z)/15:1(11Z)/15:1(9Z)/24:1(9Z)) + Cytidine monophosphate + Hydrogen Ion
PG(14:1(9Z)/15:1(11Z)) + CDP-DG(15:1(9Z)/26:0) => CL(14:1(9Z)/15:1(11Z)/15:1(9Z)/26:0) + Cytidine monophosphate + Hydrogen Ion
PG(14:1(9Z)/15:1(11Z)) + CDP-DG(15:1(9Z)/26:1(11Z)) => CL(14:1(9Z)/15:1(11Z)/15:1(9Z)/26:1(11Z)) + Cytidine monophosphate + Hydrogen Ion
PG(14:1(9Z)/15:1(11Z)) + CDP-DG(15:1(9Z)/26:1(9Z)) => CL(14:1(9Z)/15:1(11Z)/15:1(9Z)/26:1(9Z)) + Cytidine monophosphate + Hydrogen Ion
PG(14:1(9Z)/15:1(11Z)) + CDP-DG(15:1(9Z)/28:0) => CL(14:1(9Z)/15:1(11Z)/15:1(9Z)/28:0) + Cytidine monophosphate + Hydrogen Ion
PG(14:1(9Z)/15:1(11Z)) + CDP-DG(15:1(9Z)/28:1(11Z)) => CL(14:1(9Z)/15:1(11Z)/15:1(9Z)/28:1(11Z)) + Cytidine monophosphate + Hydrogen Ion
PG(14:1(9Z)/15:1(11Z)) + CDP-DG(15:1(9Z)/28:1(9Z)) => CL(14:1(9Z)/15:1(11Z)/15:1(9Z)/28:1(9Z)) + Cytidine monophosphate + Hydrogen Ion
PG(14:1(9Z)/15:1(11Z)) + CDP-DG(16:0/23:1(11Z)) => CL(14:1(9Z)/15:1(11Z)/16:0/23:1(11Z)) + Cytidine monophosphate + Hydrogen Ion
PG(14:1(9Z)/15:1(11Z)) + CDP-DG(16:0/23:1(9Z)) => CL(14:1(9Z)/15:1(11Z)/16:0/23:1(9Z)) + Cytidine monophosphate + Hydrogen Ion
PG(14:1(9Z)/15:1(11Z)) + CDP-DG(16:0/25:0) => CL(14:1(9Z)/15:1(11Z)/16:0/25:0) + Cytidine monophosphate + Hydrogen Ion
PG(14:1(9Z)/15:1(11Z)) + CDP-DG(16:0/25:1(11Z)) => CL(14:1(9Z)/15:1(11Z)/16:0/25:1(11Z)) + Cytidine monophosphate + Hydrogen Ion
PG(14:1(9Z)/15:1(11Z)) + CDP-DG(16:0/25:1(9Z)) => CL(14:1(9Z)/15:1(11Z)/16:0/25:1(9Z)) + Cytidine monophosphate + Hydrogen Ion
PG(14:1(9Z)/15:1(11Z)) + CDP-DG(16:0/27:0) => CL(14:1(9Z)/15:1(11Z)/16:0/27:0) + Cytidine monophosphate + Hydrogen Ion
PG(14:1(9Z)/15:1(11Z)) + CDP-DG(16:0/27:1(11Z)) => CL(14:1(9Z)/15:1(11Z)/16:0/27:1(11Z)) + Cytidine monophosphate + Hydrogen Ion
PG(14:1(9Z)/15:1(11Z)) + CDP-DG(16:0/27:1(9Z)) => CL(14:1(9Z)/15:1(11Z)/16:0/27:1(9Z)) + Cytidine monophosphate + Hydrogen Ion
PG(14:1(9Z)/15:1(11Z)) + CDP-DG(16:1(11Z)/23:1(11Z)) => CL(14:1(9Z)/15:1(11Z)/16:1(11Z)/23:1(11Z)) + Cytidine monophosphate + Hydrogen Ion
PG(14:1(9Z)/15:1(11Z)) + CDP-DG(16:1(11Z)/23:1(9Z)) => CL(14:1(9Z)/15:1(11Z)/16:1(11Z)/23:1(9Z)) + Cytidine monophosphate + Hydrogen Ion
PG(14:1(9Z)/15:1(11Z)) + CDP-DG(16:1(11Z)/25:0) => CL(14:1(9Z)/15:1(11Z)/16:1(11Z)/25:0) + Cytidine monophosphate + Hydrogen Ion
PG(14:1(9Z)/15:1(11Z)) + CDP-DG(16:1(11Z)/25:1(11Z)) => CL(14:1(9Z)/15:1(11Z)/16:1(11Z)/25:1(11Z)) + Cytidine monophosphate + Hydrogen Ion
PG(14:1(9Z)/15:1(11Z)) + CDP-DG(16:1(11Z)/25:1(9Z)) => CL(14:1(9Z)/15:1(11Z)/16:1(11Z)/25:1(9Z)) + Cytidine monophosphate + Hydrogen Ion
PG(14:1(9Z)/15:1(11Z)) + CDP-DG(16:1(11Z)/27:0) => CL(14:1(9Z)/15:1(11Z)/16:1(11Z)/27:0) + Cytidine monophosphate + Hydrogen Ion
PG(14:1(9Z)/15:1(11Z)) + CDP-DG(16:1(11Z)/27:1(11Z)) => CL(14:1(9Z)/15:1(11Z)/16:1(11Z)/27:1(11Z)) + Cytidine monophosphate + Hydrogen Ion
PG(14:1(9Z)/15:1(11Z)) + CDP-DG(16:1(11Z)/27:1(9Z)) => CL(14:1(9Z)/15:1(11Z)/16:1(11Z)/27:1(9Z)) + Cytidine monophosphate + Hydrogen Ion
PG(14:1(9Z)/15:1(11Z)) + CDP-DG(16:1(9Z)/23:1(11Z)) => CL(14:1(9Z)/15:1(11Z)/16:1(9Z)/23:1(11Z)) + Cytidine monophosphate + Hydrogen Ion
PG(14:1(9Z)/15:1(11Z)) + CDP-DG(16:1(9Z)/23:1(9Z)) => CL(14:1(9Z)/15:1(11Z)/16:1(9Z)/23:1(9Z)) + Cytidine monophosphate + Hydrogen Ion
PG(14:1(9Z)/15:1(11Z)) + CDP-DG(16:1(9Z)/25:0) => CL(14:1(9Z)/15:1(11Z)/16:1(9Z)/25:0) + Cytidine monophosphate + Hydrogen Ion
PG(14:1(9Z)/15:1(11Z)) + CDP-DG(16:1(9Z)/25:1(11Z)) => CL(14:1(9Z)/15:1(11Z)/16:1(9Z)/25:1(11Z)) + Cytidine monophosphate + Hydrogen Ion
PG(14:1(9Z)/15:1(11Z)) + CDP-DG(16:1(9Z)/25:1(9Z)) => CL(14:1(9Z)/15:1(11Z)/16:1(9Z)/25:1(9Z)) + Cytidine monophosphate + Hydrogen Ion
PG(14:1(9Z)/15:1(11Z)) + CDP-DG(16:1(9Z)/27:0) => CL(14:1(9Z)/15:1(11Z)/16:1(9Z)/27:0) + Cytidine monophosphate + Hydrogen Ion
PG(14:1(9Z)/15:1(11Z)) + CDP-DG(16:1(9Z)/27:1(11Z)) => CL(14:1(9Z)/15:1(11Z)/16:1(9Z)/27:1(11Z)) + Cytidine monophosphate + Hydrogen Ion
PG(14:1(9Z)/15:1(11Z)) + CDP-DG(16:1(9Z)/27:1(9Z)) => CL(14:1(9Z)/15:1(11Z)/16:1(9Z)/27:1(9Z)) + Cytidine monophosphate + Hydrogen Ion
PG(14:1(9Z)/15:1(11Z)) + CDP-DG(18:0/23:1(11Z)) => CL(14:1(9Z)/15:1(11Z)/18:0/23:1(11Z)) + Cytidine monophosphate + Hydrogen Ion
PG(14:1(9Z)/15:1(11Z)) + CDP-DG(18:0/23:1(9Z)) => CL(14:1(9Z)/15:1(11Z)/18:0/23:1(9Z)) + Cytidine monophosphate + Hydrogen Ion
PG(14:1(9Z)/15:1(11Z)) + CDP-DG(18:0/25:0) => CL(14:1(9Z)/15:1(11Z)/18:0/25:0) + Cytidine monophosphate + Hydrogen Ion
PG(14:1(9Z)/15:1(11Z)) + CDP-DG(18:0/25:1(11Z)) => CL(14:1(9Z)/15:1(11Z)/18:0/25:1(11Z)) + Cytidine monophosphate + Hydrogen Ion
PG(14:1(9Z)/15:1(11Z)) + CDP-DG(18:0/25:1(9Z)) => CL(14:1(9Z)/15:1(11Z)/18:0/25:1(9Z)) + Cytidine monophosphate + Hydrogen Ion
PG(14:1(9Z)/15:1(11Z)) + CDP-DG(18:1(11Z)/23:1(11Z)) => CL(14:1(9Z)/15:1(11Z)/18:1(11Z)/23:1(11Z)) + Cytidine monophosphate + Hydrogen Ion
PG(14:1(9Z)/15:1(11Z)) + CDP-DG(18:1(11Z)/23:1(9Z)) => CL(14:1(9Z)/15:1(11Z)/18:1(11Z)/23:1(9Z)) + Cytidine monophosphate + Hydrogen Ion
PG(14:1(9Z)/15:1(11Z)) + CDP-DG(18:1(11Z)/25:0) => CL(14:1(9Z)/15:1(11Z)/18:1(11Z)/25:0) + Cytidine monophosphate + Hydrogen Ion
PG(14:1(9Z)/15:1(11Z)) + CDP-DG(18:1(11Z)/25:1(11Z)) => CL(14:1(9Z)/15:1(11Z)/18:1(11Z)/25:1(11Z)) + Cytidine monophosphate + Hydrogen Ion
PG(14:1(9Z)/15:1(11Z)) + CDP-DG(18:1(11Z)/25:1(9Z)) => CL(14:1(9Z)/15:1(11Z)/18:1(11Z)/25:1(9Z)) + Cytidine monophosphate + Hydrogen Ion
PG(14:1(9Z)/15:1(11Z)) + CDP-DG(18:1(9Z)/23:1(11Z)) => CL(14:1(9Z)/15:1(11Z)/18:1(9Z)/23:1(11Z)) + Cytidine monophosphate + Hydrogen Ion
PG(14:1(9Z)/15:1(11Z)) + CDP-DG(18:1(9Z)/23:1(9Z)) => CL(14:1(9Z)/15:1(11Z)/18:1(9Z)/23:1(9Z)) + Cytidine monophosphate + Hydrogen Ion
PG(14:1(9Z)/15:1(11Z)) + CDP-DG(18:1(9Z)/25:0) => CL(14:1(9Z)/15:1(11Z)/18:1(9Z)/25:0) + Cytidine monophosphate + Hydrogen Ion
PG(14:1(9Z)/15:1(11Z)) + CDP-DG(18:1(9Z)/25:1(11Z)) => CL(14:1(9Z)/15:1(11Z)/18:1(9Z)/25:1(11Z)) + Cytidine monophosphate + Hydrogen Ion
PG(14:1(9Z)/15:1(11Z)) + CDP-DG(18:1(9Z)/25:1(9Z)) => CL(14:1(9Z)/15:1(11Z)/18:1(9Z)/25:1(9Z)) + Cytidine monophosphate + Hydrogen Ion
PG(14:1(9Z)/15:1(11Z)) + CDP-DG(20:0/23:1(11Z)) => CL(14:1(9Z)/15:1(11Z)/20:0/23:1(11Z)) + Cytidine monophosphate + Hydrogen Ion
PG(14:1(9Z)/15:1(11Z)) + CDP-DG(20:0/23:1(9Z)) => CL(14:1(9Z)/15:1(11Z)/20:0/23:1(9Z)) + Cytidine monophosphate + Hydrogen Ion
PG(14:1(9Z)/15:1(11Z)) + CDP-DG(20:1(11Z)/23:1(11Z)) => CL(14:1(9Z)/15:1(11Z)/20:1(11Z)/23:1(11Z)) + Cytidine monophosphate + Hydrogen Ion
PG(14:1(9Z)/15:1(11Z)) + CDP-DG(20:1(11Z)/23:1(9Z)) => CL(14:1(9Z)/15:1(11Z)/20:1(11Z)/23:1(9Z)) + Cytidine monophosphate + Hydrogen Ion
PG(14:1(9Z)/15:1(11Z)) + CDP-DG(20:1(13Z)/23:1(11Z)) => CL(14:1(9Z)/15:1(11Z)/20:1(13Z)/23:1(11Z)) + Cytidine monophosphate + Hydrogen Ion
PG(14:1(9Z)/15:1(11Z)) + CDP-DG(20:1(13Z)/23:1(9Z)) => CL(14:1(9Z)/15:1(11Z)/20:1(13Z)/23:1(9Z)) + Cytidine monophosphate + Hydrogen Ion
PG(14:1(9Z)/15:1(9Z)) + CDP-DG(15:1(11Z)/16:0) => CL(14:1(9Z)/15:1(9Z)/15:1(11Z)/16:0) + Cytidine monophosphate + Hydrogen Ion
PG(14:1(9Z)/15:1(9Z)) + CDP-DG(15:1(11Z)/16:1(11Z)) => CL(14:1(9Z)/15:1(9Z)/15:1(11Z)/16:1(11Z)) + Cytidine monophosphate + Hydrogen Ion
PG(14:1(9Z)/15:1(9Z)) + CDP-DG(15:1(11Z)/16:1(9Z)) => CL(14:1(9Z)/15:1(9Z)/15:1(11Z)/16:1(9Z)) + Cytidine monophosphate + Hydrogen Ion
PG(14:1(9Z)/15:1(9Z)) + CDP-DG(15:1(11Z)/18:0) => CL(14:1(9Z)/15:1(9Z)/15:1(11Z)/18:0) + Cytidine monophosphate + Hydrogen Ion
PG(14:1(9Z)/15:1(9Z)) + CDP-DG(15:1(11Z)/18:1(11Z)) => CL(14:1(9Z)/15:1(9Z)/15:1(11Z)/18:1(11Z)) + Cytidine monophosphate + Hydrogen Ion
PG(14:1(9Z)/15:1(9Z)) + CDP-DG(15:1(11Z)/18:1(9Z)) => CL(14:1(9Z)/15:1(9Z)/15:1(11Z)/18:1(9Z)) + Cytidine monophosphate + Hydrogen Ion
PG(14:1(9Z)/15:1(9Z)) + CDP-DG(15:1(11Z)/20:0) => CL(14:1(9Z)/15:1(9Z)/15:1(11Z)/20:0) + Cytidine monophosphate + Hydrogen Ion
PG(14:1(9Z)/15:1(9Z)) + CDP-DG(15:1(11Z)/20:1(11Z)) => CL(14:1(9Z)/15:1(9Z)/15:1(11Z)/20:1(11Z)) + Cytidine monophosphate + Hydrogen Ion
PG(14:1(9Z)/15:1(9Z)) + CDP-DG(15:1(11Z)/20:1(13Z)) => CL(14:1(9Z)/15:1(9Z)/15:1(11Z)/20:1(13Z)) + Cytidine monophosphate + Hydrogen Ion
PG(14:1(9Z)/15:1(9Z)) + CDP-DG(15:1(11Z)/22:0) => CL(14:1(9Z)/15:1(9Z)/15:1(11Z)/22:0) + Cytidine monophosphate + Hydrogen Ion
PG(14:1(9Z)/15:1(9Z)) + CDP-DG(15:1(11Z)/22:1(11Z)) => CL(14:1(9Z)/15:1(9Z)/15:1(11Z)/22:1(11Z)) + Cytidine monophosphate + Hydrogen Ion
PG(14:1(9Z)/15:1(9Z)) + CDP-DG(15:1(11Z)/22:1(9Z)) => CL(14:1(9Z)/15:1(9Z)/15:1(11Z)/22:1(9Z)) + Cytidine monophosphate + Hydrogen Ion
PG(14:1(9Z)/15:1(9Z)) + CDP-DG(15:1(11Z)/24:0) => CL(14:1(9Z)/15:1(9Z)/15:1(11Z)/24:0) + Cytidine monophosphate + Hydrogen Ion
PG(14:1(9Z)/15:1(9Z)) + CDP-DG(15:1(11Z)/24:1(11Z)) => CL(14:1(9Z)/15:1(9Z)/15:1(11Z)/24:1(11Z)) + Cytidine monophosphate + Hydrogen Ion
PG(14:1(9Z)/15:1(9Z)) + CDP-DG(15:1(11Z)/24:1(9Z)) => CL(14:1(9Z)/15:1(9Z)/15:1(11Z)/24:1(9Z)) + Cytidine monophosphate + Hydrogen Ion
PG(14:1(9Z)/15:1(9Z)) + CDP-DG(15:1(11Z)/26:0) => CL(14:1(9Z)/15:1(9Z)/15:1(11Z)/26:0) + Cytidine monophosphate + Hydrogen Ion
PG(14:1(9Z)/15:1(9Z)) + CDP-DG(15:1(11Z)/26:1(11Z)) => CL(14:1(9Z)/15:1(9Z)/15:1(11Z)/26:1(11Z)) + Cytidine monophosphate + Hydrogen Ion
PG(14:1(9Z)/15:1(9Z)) + CDP-DG(15:1(11Z)/26:1(9Z)) => CL(14:1(9Z)/15:1(9Z)/15:1(11Z)/26:1(9Z)) + Cytidine monophosphate + Hydrogen Ion
PG(14:1(9Z)/15:1(9Z)) + CDP-DG(15:1(11Z)/28:0) => CL(14:1(9Z)/15:1(9Z)/15:1(11Z)/28:0) + Cytidine monophosphate + Hydrogen Ion
PG(14:1(9Z)/15:1(9Z)) + CDP-DG(15:1(11Z)/28:1(11Z)) => CL(14:1(9Z)/15:1(9Z)/15:1(11Z)/28:1(11Z)) + Cytidine monophosphate + Hydrogen Ion
PG(14:1(9Z)/15:1(9Z)) + CDP-DG(15:1(11Z)/28:1(9Z)) => CL(14:1(9Z)/15:1(9Z)/15:1(11Z)/28:1(9Z)) + Cytidine monophosphate + Hydrogen Ion
PG(14:1(9Z)/15:1(9Z)) + CDP-DG(15:1(9Z)/16:0) => CL(14:1(9Z)/15:1(9Z)/15:1(9Z)/16:0) + Cytidine monophosphate + Hydrogen Ion
PG(14:1(9Z)/15:1(9Z)) + CDP-DG(15:1(9Z)/16:1(11Z)) => CL(14:1(9Z)/15:1(9Z)/15:1(9Z)/16:1(11Z)) + Cytidine monophosphate + Hydrogen Ion
PG(14:1(9Z)/15:1(9Z)) + CDP-DG(15:1(9Z)/16:1(9Z)) => CL(14:1(9Z)/15:1(9Z)/15:1(9Z)/16:1(9Z)) + Cytidine monophosphate + Hydrogen Ion
PG(14:1(9Z)/15:1(9Z)) + CDP-DG(15:1(9Z)/18:0) => CL(14:1(9Z)/15:1(9Z)/15:1(9Z)/18:0) + Cytidine monophosphate + Hydrogen Ion
PG(14:1(9Z)/15:1(9Z)) + CDP-DG(15:1(9Z)/18:1(11Z)) => CL(14:1(9Z)/15:1(9Z)/15:1(9Z)/18:1(11Z)) + Cytidine monophosphate + Hydrogen Ion
PG(14:1(9Z)/15:1(9Z)) + CDP-DG(15:1(9Z)/18:1(9Z)) => CL(14:1(9Z)/15:1(9Z)/15:1(9Z)/18:1(9Z)) + Cytidine monophosphate + Hydrogen Ion
PG(14:1(9Z)/15:1(9Z)) + CDP-DG(15:1(9Z)/20:0) => CL(14:1(9Z)/15:1(9Z)/15:1(9Z)/20:0) + Cytidine monophosphate + Hydrogen Ion
PG(14:1(9Z)/15:1(9Z)) + CDP-DG(15:1(9Z)/20:1(11Z)) => CL(14:1(9Z)/15:1(9Z)/15:1(9Z)/20:1(11Z)) + Cytidine monophosphate + Hydrogen Ion
PG(14:1(9Z)/15:1(9Z)) + CDP-DG(15:1(9Z)/20:1(13Z)) => CL(14:1(9Z)/15:1(9Z)/15:1(9Z)/20:1(13Z)) + Cytidine monophosphate + Hydrogen Ion
PG(14:1(9Z)/15:1(9Z)) + CDP-DG(15:1(9Z)/22:0) => CL(14:1(9Z)/15:1(9Z)/15:1(9Z)/22:0) + Cytidine monophosphate + Hydrogen Ion
PG(14:1(9Z)/15:1(9Z)) + CDP-DG(15:1(9Z)/22:1(11Z)) => CL(14:1(9Z)/15:1(9Z)/15:1(9Z)/22:1(11Z)) + Cytidine monophosphate + Hydrogen Ion
PG(14:1(9Z)/15:1(9Z)) + CDP-DG(15:1(9Z)/22:1(9Z)) => CL(14:1(9Z)/15:1(9Z)/15:1(9Z)/22:1(9Z)) + Cytidine monophosphate + Hydrogen Ion
PG(14:1(9Z)/15:1(9Z)) + CDP-DG(15:1(9Z)/24:0) => CL(14:1(9Z)/15:1(9Z)/15:1(9Z)/24:0) + Cytidine monophosphate + Hydrogen Ion
PG(14:1(9Z)/15:1(9Z)) + CDP-DG(15:1(9Z)/24:1(11Z)) => CL(14:1(9Z)/15:1(9Z)/15:1(9Z)/24:1(11Z)) + Cytidine monophosphate + Hydrogen Ion
PG(14:1(9Z)/15:1(9Z)) + CDP-DG(15:1(9Z)/24:1(9Z)) => CL(14:1(9Z)/15:1(9Z)/15:1(9Z)/24:1(9Z)) + Cytidine monophosphate + Hydrogen Ion
PG(14:1(9Z)/15:1(9Z)) + CDP-DG(15:1(9Z)/26:0) => CL(14:1(9Z)/15:1(9Z)/15:1(9Z)/26:0) + Cytidine monophosphate + Hydrogen Ion
PG(14:1(9Z)/15:1(9Z)) + CDP-DG(15:1(9Z)/26:1(11Z)) => CL(14:1(9Z)/15:1(9Z)/15:1(9Z)/26:1(11Z)) + Cytidine monophosphate + Hydrogen Ion
PG(14:1(9Z)/15:1(9Z)) + CDP-DG(15:1(9Z)/26:1(9Z)) => CL(14:1(9Z)/15:1(9Z)/15:1(9Z)/26:1(9Z)) + Cytidine monophosphate + Hydrogen Ion
PG(14:1(9Z)/15:1(9Z)) + CDP-DG(15:1(9Z)/28:0) => CL(14:1(9Z)/15:1(9Z)/15:1(9Z)/28:0) + Cytidine monophosphate + Hydrogen Ion
PG(14:1(9Z)/15:1(9Z)) + CDP-DG(15:1(9Z)/28:1(11Z)) => CL(14:1(9Z)/15:1(9Z)/15:1(9Z)/28:1(11Z)) + Cytidine monophosphate + Hydrogen Ion
PG(14:1(9Z)/15:1(9Z)) + CDP-DG(15:1(9Z)/28:1(9Z)) => CL(14:1(9Z)/15:1(9Z)/15:1(9Z)/28:1(9Z)) + Cytidine monophosphate + Hydrogen Ion
PG(14:1(9Z)/15:1(9Z)) + CDP-DG(16:0/23:1(11Z)) => CL(14:1(9Z)/15:1(9Z)/16:0/23:1(11Z)) + Cytidine monophosphate + Hydrogen Ion
PG(14:1(9Z)/15:1(9Z)) + CDP-DG(16:0/23:1(9Z)) => CL(14:1(9Z)/15:1(9Z)/16:0/23:1(9Z)) + Cytidine monophosphate + Hydrogen Ion
PG(14:1(9Z)/15:1(9Z)) + CDP-DG(16:0/25:0) => CL(14:1(9Z)/15:1(9Z)/16:0/25:0) + Cytidine monophosphate + Hydrogen Ion
PG(14:1(9Z)/15:1(9Z)) + CDP-DG(16:0/25:1(11Z)) => CL(14:1(9Z)/15:1(9Z)/16:0/25:1(11Z)) + Cytidine monophosphate + Hydrogen Ion
PG(14:1(9Z)/15:1(9Z)) + CDP-DG(16:0/25:1(9Z)) => CL(14:1(9Z)/15:1(9Z)/16:0/25:1(9Z)) + Cytidine monophosphate + Hydrogen Ion
PG(14:1(9Z)/15:1(9Z)) + CDP-DG(16:0/27:0) => CL(14:1(9Z)/15:1(9Z)/16:0/27:0) + Cytidine monophosphate + Hydrogen Ion
PG(14:1(9Z)/15:1(9Z)) + CDP-DG(16:0/27:1(11Z)) => CL(14:1(9Z)/15:1(9Z)/16:0/27:1(11Z)) + Cytidine monophosphate + Hydrogen Ion
PG(14:1(9Z)/15:1(9Z)) + CDP-DG(16:0/27:1(9Z)) => CL(14:1(9Z)/15:1(9Z)/16:0/27:1(9Z)) + Cytidine monophosphate + Hydrogen Ion
PG(14:1(9Z)/15:1(9Z)) + CDP-DG(16:1(11Z)/23:1(11Z)) => CL(14:1(9Z)/15:1(9Z)/16:1(11Z)/23:1(11Z)) + Cytidine monophosphate + Hydrogen Ion
PG(14:1(9Z)/15:1(9Z)) + CDP-DG(16:1(11Z)/23:1(9Z)) => CL(14:1(9Z)/15:1(9Z)/16:1(11Z)/23:1(9Z)) + Cytidine monophosphate + Hydrogen Ion
PG(14:1(9Z)/15:1(9Z)) + CDP-DG(16:1(11Z)/25:0) => CL(14:1(9Z)/15:1(9Z)/16:1(11Z)/25:0) + Cytidine monophosphate + Hydrogen Ion
PG(14:1(9Z)/15:1(9Z)) + CDP-DG(16:1(11Z)/25:1(11Z)) => CL(14:1(9Z)/15:1(9Z)/16:1(11Z)/25:1(11Z)) + Cytidine monophosphate + Hydrogen Ion
PG(14:1(9Z)/15:1(9Z)) + CDP-DG(16:1(11Z)/25:1(9Z)) => CL(14:1(9Z)/15:1(9Z)/16:1(11Z)/25:1(9Z)) + Cytidine monophosphate + Hydrogen Ion
PG(14:1(9Z)/15:1(9Z)) + CDP-DG(16:1(11Z)/27:0) => CL(14:1(9Z)/15:1(9Z)/16:1(11Z)/27:0) + Cytidine monophosphate + Hydrogen Ion
PG(14:1(9Z)/15:1(9Z)) + CDP-DG(16:1(11Z)/27:1(11Z)) => CL(14:1(9Z)/15:1(9Z)/16:1(11Z)/27:1(11Z)) + Cytidine monophosphate + Hydrogen Ion
PG(14:1(9Z)/15:1(9Z)) + CDP-DG(16:1(11Z)/27:1(9Z)) => CL(14:1(9Z)/15:1(9Z)/16:1(11Z)/27:1(9Z)) + Cytidine monophosphate + Hydrogen Ion
PG(14:1(9Z)/15:1(9Z)) + CDP-DG(16:1(9Z)/23:1(11Z)) => CL(14:1(9Z)/15:1(9Z)/16:1(9Z)/23:1(11Z)) + Cytidine monophosphate + Hydrogen Ion
PG(14:1(9Z)/15:1(9Z)) + CDP-DG(16:1(9Z)/23:1(9Z)) => CL(14:1(9Z)/15:1(9Z)/16:1(9Z)/23:1(9Z)) + Cytidine monophosphate + Hydrogen Ion
PG(14:1(9Z)/15:1(9Z)) + CDP-DG(16:1(9Z)/25:0) => CL(14:1(9Z)/15:1(9Z)/16:1(9Z)/25:0) + Cytidine monophosphate + Hydrogen Ion
PG(14:1(9Z)/15:1(9Z)) + CDP-DG(16:1(9Z)/25:1(11Z)) => CL(14:1(9Z)/15:1(9Z)/16:1(9Z)/25:1(11Z)) + Cytidine monophosphate + Hydrogen Ion
PG(14:1(9Z)/15:1(9Z)) + CDP-DG(16:1(9Z)/25:1(9Z)) => CL(14:1(9Z)/15:1(9Z)/16:1(9Z)/25:1(9Z)) + Cytidine monophosphate + Hydrogen Ion
PG(14:1(9Z)/15:1(9Z)) + CDP-DG(16:1(9Z)/27:0) => CL(14:1(9Z)/15:1(9Z)/16:1(9Z)/27:0) + Cytidine monophosphate + Hydrogen Ion
PG(14:1(9Z)/15:1(9Z)) + CDP-DG(16:1(9Z)/27:1(11Z)) => CL(14:1(9Z)/15:1(9Z)/16:1(9Z)/27:1(11Z)) + Cytidine monophosphate + Hydrogen Ion
PG(14:1(9Z)/15:1(9Z)) + CDP-DG(16:1(9Z)/27:1(9Z)) => CL(14:1(9Z)/15:1(9Z)/16:1(9Z)/27:1(9Z)) + Cytidine monophosphate + Hydrogen Ion
PG(14:1(9Z)/15:1(9Z)) + CDP-DG(18:0/23:1(11Z)) => CL(14:1(9Z)/15:1(9Z)/18:0/23:1(11Z)) + Cytidine monophosphate + Hydrogen Ion
PG(14:1(9Z)/15:1(9Z)) + CDP-DG(18:0/23:1(9Z)) => CL(14:1(9Z)/15:1(9Z)/18:0/23:1(9Z)) + Cytidine monophosphate + Hydrogen Ion
PG(14:1(9Z)/15:1(9Z)) + CDP-DG(18:0/25:0) => CL(14:1(9Z)/15:1(9Z)/18:0/25:0) + Cytidine monophosphate + Hydrogen Ion
PG(14:1(9Z)/15:1(9Z)) + CDP-DG(18:0/25:1(11Z)) => CL(14:1(9Z)/15:1(9Z)/18:0/25:1(11Z)) + Cytidine monophosphate + Hydrogen Ion
PG(14:1(9Z)/15:1(9Z)) + CDP-DG(18:0/25:1(9Z)) => CL(14:1(9Z)/15:1(9Z)/18:0/25:1(9Z)) + Cytidine monophosphate + Hydrogen Ion
PG(14:1(9Z)/15:1(9Z)) + CDP-DG(18:1(11Z)/23:1(11Z)) => CL(14:1(9Z)/15:1(9Z)/18:1(11Z)/23:1(11Z)) + Cytidine monophosphate + Hydrogen Ion
PG(14:1(9Z)/15:1(9Z)) + CDP-DG(18:1(11Z)/23:1(9Z)) => CL(14:1(9Z)/15:1(9Z)/18:1(11Z)/23:1(9Z)) + Cytidine monophosphate + Hydrogen Ion